Pathway: Exopolysaccharide biosynthesis - Bacillus pumilus MTCC B6033
KEGG pathway bpum00543
Organism: Bacillus pumilus MTCC B6033 (Prokaryotes > Bacteria > Bacilli > Bacillus)
Genes are placed on KEGG's reference pathway by orthology. The organism may not use every step.
Only part of this genome's gene assignments is listed here.
Class: Metabolism > Glycan biosynthesis and metabolism

Extracellular polysaccharides or exopolysaccharides (EPS) are diverse macromolecules synthesized by microorganisms and secreted into the surrounding environment. Major parts of biofilms for bacterial communities are formed by exopolysaccharides, such as colonic acid, alginate, Psl polysaccharide, poly-N-acetyl-glucosamine and vibrio polysaccharide. Other examples of EPSs include amylovoran and stewartan in plant-pathogenic bacteria, as well as industrially used xanthan.

Genes:
  BW16_00620: serine acetyltransferase [K00640; EC 2.3.1.30]
  BW16_05835: serine acetyltransferase [K00640; EC 2.3.1.30]
  BW16_17110: glycosyl transferase [K02851; EC 2.7.8.33, 2.7.8.35]
